# Cardiolipin Biosynthesis CL(20:4(5Z,8Z,11Z,14Z)/20:2(11Z,14Z)/16:0/20:4(5Z,8Z,11Z,14Z)) (SMP0247001)

Organism: Homo sapiens
Category: Metabolite Pathway / Metabolic

## Reactions among these elements
1. Dihydroxyacetone phosphate + NADH => Glycerol 3-phosphate + NAD; catalysed by Glycerol-3-phosphate dehydrogenase [NAD(+)], cytoplasmic (GPD1)
2. Arachidonyl-CoA + Glycerol 3-phosphate => Coenzyme A + LysoPA(20:4(5Z,8Z,11Z,14Z)/0:0); catalysed by Glycerol-3-phosphate acyltransferase (GPAM)
3. LysoPA(20:4(5Z,8Z,11Z,14Z)/0:0) + Eicosadienoyl-CoA => PA(20:4(5Z,8Z,11Z,14Z)/20:2(11Z,14Z)) + Coenzyme A; catalysed by 1-Acyl-sn-glycerol-3-phosphate acyltransferase epsilon (AGPAT5)
4. Cytidine triphosphate + PA(20:4(5Z,8Z,11Z,14Z)/20:2(11Z,14Z)) => Pyrophosphate + CDP-DG(20:4(5Z,8Z,11Z,14Z)/20:2(11Z,14Z)); catalysed by Phosphatidate cytidylyltransferase 2 (CDS2)
5. CDP-DG(20:4(5Z,8Z,11Z,14Z)/20:2(11Z,14Z)) + Glycerol 3-phosphate => PGP(20:4(5Z,8Z,11Z,14Z)/20:2(11Z,14Z)) + Cytidine monophosphate; catalysed by CDP-diacylglycerol--glycerol-3-phosphate 3-phosphatidyltransferase, mitochondrial (PGS1)

## Proteins
Glycerol-3-phosphate dehydrogenase [NAD(+)], cytoplasmic (GPD1, P21695); 1-Acyl-sn-glycerol-3-phosphate acyltransferase epsilon (AGPAT5, Q9NUQ2); Phosphatidate cytidylyltransferase 2 (CDS2, O95674); CDP-diacylglycerol--glycerol-3-phosphate 3-phosphatidyltransferase, mitochondrial (PGS1, Q32NB8); Phosphatidylglycerophosphatase and protein-tyrosine phosphatase 1 (PTPMT1, Q8WUK0); Cardiolipin synthase (CRLS1, Q9UJA2); Glycerol-3-phosphate acyltransferase

## Genes in the diagram
GPAM

## Metabolites
Arachidonyl-CoA; CDP-DG(16:0/20:4(5Z,8Z,11Z,14Z)); CDP-DG(20:4(5Z,8Z,11Z,14Z)/20:2(11Z,14Z)); Coenzyme A; Cytidine monophosphate; Cytidine triphosphate; Dihydroxyacetone phosphate; Eicosadienoyl-CoA; Glycerol 3-phosphate; Hydrogen Ion; LysoPA(20:4(5Z,8Z,11Z,14Z)/0:0); NAD; NADH; PA(20:4(5Z,8Z,11Z,14Z)/20:2(11Z,14Z)); PG(16:0/16:0); PGP(20:4(5Z,8Z,11Z,14Z)/20:2(11Z,14Z)); Phosphate; Pyrophosphate; Water

## Summary
Cardiolipin (CL) is an important component of the inner mitochondrial membrane where it constitutes about 20% of the total lipid composition. It is essential for the optimal function of numerous enzymes that are involved in mitochondrial energy metabolism (Wikipedia). Cardiolipin biosynthesis occurs mainly in the mitochondria, but there also exists an alternative synthesis route for CDP-diacylglycerol that takes place in the endoplasmic reticulum. This second route may supplement this pathway. All membrane-localized enzymes are coloured dark green in the image. First, dihydroxyacetone phosphate (or glycerone phosphate) from glycolysis is used by the cytosolic enzyme glycerol-3-phosphate dehydrogenase [NAD(+)] to synthesize sn-glycerol 3-phosphate. Second, the mitochondrial outer membrane enzyme glycerol-3-phosphate acyltransferase esterifies an acyl-group to the sn-1 position of sn-glycerol 3-phosphate to form 1-acyl-sn-glycerol 3-phosphate (lysophosphatidic acid or LPA). Third, the enzyme 1-acyl-sn-glycerol-3-phosphate acyltransferase converts LPA into phosphatidic acid (PA or 1,2-diacyl-sn-glycerol 3-phosphate) by esterifying an acyl-group to the sn-2 position of the glycerol backbone. PA is then transferred to the inner mitochondrial membrane to continue cardiolipin synthesis. Fourth, magnesium-dependent phosphatidate cytidylyltransferase catalyzes the conversion of PA into CDP-diacylglycerol. Fifth, CDP-diacylglycerol--glycerol-3-phosphate 3-phosphatidyltransferase synthesizes phosphatidylglycerophosphate (PGP). Sixth, phosphatidylglycerophosphatase and protein-tyrosine phosphatase dephosphorylates PGP to form phosphatidylglycerol (PG). Last, cardiolipin synthase catalyzes the synthesis of cardiolipin by transferring a phosphatidyl group from a second CDP-diacylglycerol to PG. It requires a divalent metal cation cofactor.

## References
PMID 16678169, PMID 21173190, PMID 22409430, PMID 18238778, PMID 16460752, PMID 24549054, PMID 7772607, PMID 14702039, PMID 17974005